Organism: Escherichia coli K-12 MG1655
Source: ECMDB

Proteins
1-acyl-sn-glycerol-3-phosphate acyltransferase (plsC, b3018, P26647); Acyl carrier protein (acpP, b1094, P0A6A8); CDP-diacylglycerol--glycerol-3-phosphate 3-phosphatidyltransferase (pgsA, b1912, P0ABF8); CDP-diacylglycerol--serine O-phosphatidyltransferase (pssA, b2585, P23830); Cardiolipin synthase C (clsC, b1046, P75919); Glycerol-3-phosphate acyltransferase (plsB, b4041, P0A7A7); Glycerol-3-phosphate dehydrogenase [NAD(P)+] (gpsA, b3608, P0A6S7); Phosphatidate cytidylyltransferase (cdsA, b0175, P0ABG1); Phosphatidylglycerophosphatase A (pgpA, b0418, P18200); Phosphatidylglycerophosphatase B (pgpB, b1278, P0A924); Phosphatidylserine decarboxylase proenzyme (psd, b4160, P0A8K1)

Metabolites
CDP-DG(19:1(9Z)/18:1(9Z)); CL(16:1(9Z)/17:0cycw7c/14:0/16:1(9Z)); Carbon dioxide; Coenzyme A; Cytidine monophosphate; Cytidine triphosphate; DG(19:1(9Z)/18:1(9Z)/0:0); Dihydroxyacetone phosphate; Ethanolamine; Glycerol 3-phosphate; Hydrogen ion; L-Serine; LPA(18:1(9Z)/0:0); NADP; NADPH; Octadecenoyl-CoA (N-C18:1CoA); PE(14:0/17:0cycw7c); PG(16:1(9Z)/16:1(9Z)); PGP(16:1(9Z)/16:1(9Z)); PGP(18:1(9Z)/18:1(9Z)); PS(14:0/17:0); PS(19:iso/18:1(9Z)); Phosphate; Pyrophosphate; Stearoyl-CoA; Water

Reactions of these enzymes among the pathway's metabolites
1. Dihydroxyacetone phosphate + Hydrogen Ion + NADPH => NADP + Glycerol 3-phosphate; enzyme: Glycerol-3-phosphate dehydrogenase [NAD(P)+] (gpsA)
2. DG(19:1(9Z)/18:1(9Z)/0:0) + Hydrogen Ion + Cytidine triphosphate => Pyrophosphate + CDP-DG(19:1(9Z)/18:1(9Z)); enzyme: Phosphatidate cytidylyltransferase (cdsA)
3. CDP-DG(19:1(9Z)/18:1(9Z)) + Glycerol 3-phosphate => Hydrogen Ion + Cytidine monophosphate + PGP(18:1(9Z)/18:1(9Z)); enzyme: CDP-diacylglycerol--glycerol-3-phosphate 3-phosphatidyltransferase (pgsA)
4. Water + PGP(16:1(9Z)/16:1(9Z)) => Phosphate + PG(16:1(9Z)/16:1(9Z)); enzyme: Phosphatidylglycerophosphatase A (pgpA), Phosphatidylglycerophosphatase B (pgpB)

Pathway: phospholipid biosynthesis CL(16:1(9Z)/17:0cycw7c/14:0/16:1(9Z)) (PW001558)